Alcanivorax-pacificus (paromita98/RECONSTRUCTION-OF-GENOME-SCALE-METABOLIC-MODEL): oxalate degradation III
Organism: Isoalcanivorax pacificus
4 reactions and 1 gene.

1. Glyoxylate:NADP+ oxidoreductase (CoA-oxalylating) (rxn00326_c0), EC 1.2.1.17
   Glyoxalate + NADP + CoA <=> NADPH + Oxalyl-CoA  (cytosol)

2. Succinyl-CoA:oxalate CoA-transferase (rxn01136_c0), EC 2.8.3.2
   H+ + Oxalate + Succinyl-CoA <=> Succinate + Oxalyl-CoA  (cytosol)
   Genes: NZ_CP004387_1_131889_132974

3. oxalyl-CoA carboxy-lyase (formyl-CoA-forming) (rxn01395_c0), EC 4.1.1.8
   H+ + Oxalyl-CoA => CO2 + Formyl-CoA  (cytosol)

4. Formyl-CoA hydrolase (rxn00372_c0), EC 3.1.2.10
   H2O + Formyl-CoA => 2 H+ + CoA + Formate  (cytosol)